Reactions with no subsystem in an organism or community that the file does not name (part 1 of 2)
Subsystem of Eubacterium_12 (cgj-tang/MAMBO_MCMC_run), a genome-scale metabolic model of an organism or community that the file does not name. It holds 248 reactions and 198 genes.

1. Lysophospholipase L2 (2-acylglycerophosphoglycerol, n-C18:1), EC 3.1.1.5
   H2O + 2-Acyl-sn-glycero-3-phosphoglycerol octadec-11-enoyl ⇌ H+ + Glycerophosphoglycerol + octadecenoate  (cytosol_0)
   Genes: kb|g.26966.CDS.2025

2. Lysophospholipase L1 (2-acylglycerophosphoglycerol, n-C16:1) (periplasm), EC 3.1.1.5
   H2O + 1-Acyl-sn-glycero-3-phosphoglycerol hexadec-9-enoyl ⇌ H+ + Glycerophosphoglycerol + hexadecenoate  (cytosol_0)
   Genes: kb|g.26966.CDS.2025

3. Lysophospholipase L1 (2-acylglycerophosphoglycerol, n-C18:1) (periplasm), EC 3.1.1.5
   H2O + 1-Acyl-sn-glycero-3-phosphoglycerol octadec-11-enoyl ⇌ H+ + Glycerophosphoglycerol + octadecenoate  (cytosol_0)
   Genes: kb|g.26966.CDS.2025

4. Lysophospholipase L1 (2-acylglycerophosphoglycerol, n-C14:1) (periplasm), EC 3.1.1.5
   H2O + 1-Acyl-sn-glycero-3-phosphoglycerol tetradec-7-enoyl ⇌ H+ + Glycerophosphoglycerol + tetradecenoate  (cytosol_0)
   Genes: kb|g.26966.CDS.2025

5. Lysophospholipase L1 (2-acylglycerophosphoglycerol, n-C18:0) (periplasm), EC 3.1.1.5
   H2O + 1-Acyl-sn-glycero-3-phosphoglycerol octadecanoyl ⇌ H+ + ocdca + Glycerophosphoglycerol  (cytosol_0)
   Genes: kb|g.26966.CDS.2025

6. Lysophospholipase L2 (2-acylglycerophosphotidate, n-C18:0), EC 3.1.1.5
   H2O + 2-octadecanoyl-sn-glycerol 3-phosphate ⇌ H+ + Glycerol-3-phosphate + ocdca  (cytosol_0)
   Genes: kb|g.26966.CDS.2025

7. Lysophospholipase L1 (2-acylglycerophosphotidate, n-C16:1) (periplasm), EC 3.1.1.5
   H2O + 1-hexadec-9-enoyl-sn-glycerol 3-phosphate ⇌ H+ + Glycerol-3-phosphate + hexadecenoate  (cytosol_0)
   Genes: kb|g.26966.CDS.2025

8. Lysophospholipase L2 (2-acylglycerophosphotidate, n-C18:1), EC 3.1.1.5
   H2O + 2-octadec-11-enoyl-sn-glycerol 3-phosphate ⇌ H+ + Glycerol-3-phosphate + octadecenoate  (cytosol_0)
   Genes: kb|g.26966.CDS.2025

9. anteisoheptadecanoyl-glycerol-3-phosphate O-acyltransferase, EC 2.3.1.15
   Glycerol-3-phosphate + fa12coa → CoA + 1-anteisoheptadecanoyl-sn-glycerol 3-phosphate  (cytosol_0)
   Genes: (kb|g.26966.CDS.302) and unknown gene

10. anteisoheptadecanoyl-1-acylglycerol-3-phosphate O-acyltransferase, EC 2.3.1.51
   fa12coa + 1-anteisoheptadecanoyl-sn-glycerol 3-phosphate → CoA + 1,2-dianteisoheptadecanoyl-sn-glycerol 3-phosphate  (cytosol_0)
   Genes: unknown gene

11. anteisoheptadecanoyl-phosphatidate cytidylyltransferase, EC 2.7.7.41
   CTP + 1,2-dianteisoheptadecanoyl-sn-glycerol 3-phosphate ⇌ PPi + CDP-1,2-dianteisoheptadecanoylglycerol  (cytosol_0)
   Genes: (kb|g.26966.CDS.2839) or (kb|g.26966.CDS.751)

12. anteisoheptadecanoyl-CDPdiacylglycerol-serine O-phosphatidyltransferase, EC 2.7.8.8
   L-Serine + CDP-1,2-dianteisoheptadecanoylglycerol → CMP + H+ + Dianteisoheptadecanoylphosphatidylserine  (cytosol_0)
   Genes: unknown gene

13. anteisoheptadecanoyl-phosphatidylserine decarboxylase, EC 4.1.1.65
   2 H+ + Dianteisoheptadecanoylphosphatidylserine → CO2 + Dianteisoheptadecanoylphosphatidylethanolamine  (cytosol_0)
   Genes: unknown gene

14. GramNegativeBiomass auto biomass
   35.5403 H2O + 40.1102 ATP + 0.00309647 NAD + 0.00309647 NADP + 0.00309647 CoA + 0.00309647 FAD + 0.00309647 Pyridoxal phosphate + 0.00309647 S-Adenosyl-L-methionine + 0.219088 L-Glutamate + 0.00309647 Heme + 0.00309647 Mn2+ + 0.50987 Glycine + 0.00309647 Zn2+ + 0.427934 L-Alanine + 0.135407 GTP + 0.285438 L-Lysine + 0.200831 L-Aspartate + 0.00309647 GSH + 0.00309647 Sulfate + 0.246697 L-Arginine + 0.0841036 CTP + 0.219088 L-Glutamine + 0.179456 L-Serine + 0.00309647 TPP + 0.00309647 Cu2+ + 0.127801 L-Methionine + 0.0908319 UTP + 0.00309647 Ca2+ + 0.0472019 L-Tryptophan + 0.154519 L-Phenylalanine + 0.120677 L-Tyrosine + 0.0761465 L-Cysteine + 0.00309647 Tetrahydrofolate + 0.00309647 Cl- + 0.375389 L-Leucine + 0.0210615 dATP + 0.00309647 Putrescine + 0.0792636 L-Histidine + 0.184355 L-Proline + 0.200831 L-Asparagine + 0.00309647 Co2+ + 0.352233 L-Valine + 0.211073 L-Threonine + 0.00309647 Calomide + 0.00309647 10-Formyltetrahydrofolate + 0.00309647 K+ + 0.00309647 Riboflavin + 0.0109851 dGTP + 0.00309647 Mg + 0.00309647 Spermidine + 0.241799 L-Isoleucine + 0.00309647 5-Methyltetrahydrofolate + 0.0109851 dCTP + 0.0210615 TTP + 0.00309647 Siroheme + 0.0250106 Bactoprenyl diphosphate + 0.00309647 Fe2+ + 0.00309647 fe3 + 0.00309647 ACP + 0.00309647 2-Demethylmenaquinone 8 + 0.0250106 core oligosaccharide lipid A + 0.00309647 Menaquinone 8 + 0.010648 phosphatidylethanolamine dioctadecanoyl + 0.010648 Phosphatidylglycerol dioctadecanoyl + 0.00309647 Ubiquinone-8 + 0.0250106 Peptidoglycan polymer (n subunits) + 0.010648 Diisoheptadecanoylphosphatidylethanolamine + 0.010648 Dianteisoheptadecanoylphosphatidylethanolamine + 0.010648 Diisoheptadecanoylphosphatidylglycerol + 0.010648 Dianteisoheptadecanoylphosphatidylglycerol + 0.010648 Stearoylcardiolipin (B. subtilis) + 0.010648 Isoheptadecanoylcardiolipin (B. subtilis) + 0.010648 Anteisoheptadecanoylcardiolipin (B. subtilis) + Protein biosynthesis + DNA replication + RNA transcription → 40 ADP + 39.9969 Phosphate + 0.484611 PPi + 40 H+ + 0.00309647 Dimethylbenzimidazole + 0.00309647 Cobinamide + Biomass + 0.00309647 apo-ACP + 0.0250106 Peptidoglycan polymer (n-1 subunits)  (cytosol_0)

15. Peptidoglycan subunit synthesis
   Undecaprenyl-diphospho-N-acetylmuramoyl--N-acetylglucosamine-L-ala-D-glu-meso-2-6-diaminopimeloyl-D-ala-D-ala + Peptidoglycan polymer (n-1 subunits) ⇌ Bactoprenyl diphosphate + Peptidoglycan polymer (n subunits)  (cytosol_0)
   Genes: (kb|g.26966.CDS.2242) or (kb|g.26966.CDS.2935)

16. anteisoheptadecanoyl-CDPdiacylglycerol:sn-glycerol-3-phosphate 3-phosphatidyltransferase, EC 2.7.8.5
   Glycerol-3-phosphate + CDP-1,2-dianteisoheptadecanoylglycerol → CMP + Dianteisoheptadecanoylphosphatidylglycerophosphate  (cytosol_0)
   Genes: unknown gene

17. anteisoheptadecanoyl-Phosphatidylglycerophosphate phosphohydrolase, EC 3.1.3.27
   H2O + Dianteisoheptadecanoylphosphatidylglycerophosphate → Phosphate + H+ + Dianteisoheptadecanoylphosphatidylglycerol  (cytosol_0)
   Genes: unknown gene

18. anteisoheptadecanoyl-cardiolipin synthase
   2 Dianteisoheptadecanoylphosphatidylglycerol → Glycerol + Anteisoheptadecanoylcardiolipin (B. subtilis)  (cytosol_0)
   Genes: unknown gene

19. Pyrophosphate:glycerol 1-phosphotransferase, EC 2.7.1.79
   PPi + Glycerol → Phosphate + H+ + Glycerol-3-phosphate  (cytosol_0)
   Genes: unknown gene

20. myristoyl-glycerol-3-phosphate O-acyltransferase, EC 2.3.1.15
   Glycerol-3-phosphate + Myristoyl-CoA → CoA + 1-tetradecanoyl-sn-glycerol 3-phosphate  (cytosol_0)
   Genes: (kb|g.26966.CDS.302) and unknown gene

21. glycerol-3-phosphate acyltransferase (C14:0), EC 2.3.1.15
   Glycerol-3-phosphate + Myristoyl-ACP ⇌ ACP + 1-tetradecanoyl-sn-glycerol 3-phosphate  (cytosol_0)
   Genes: (kb|g.26966.CDS.302) and unknown gene

22. 2-methylpropionyl-CoA:[acyl-carrier-protein] transferase, EC 2.3.1.0
   Isobutyryl-CoA + ACP ⇌ CoA + isobutyryl-ACP  (cytosol_0)
   Genes: (kb|g.26966.CDS.757) or (kb|g.26966.CDS.346)

23. 2-methylpropionyl-ACP:malonyl-[acyl-carrier-protein] C-acyltransferase (decarboxylating), EC 2.3.1.0
   H+ + Malonyl-acyl-carrierprotein- + isobutyryl-ACP → CO2 + ACP + 4-methyl-3-oxo-pentanoyl-ACP  (cytosol_0)
   Genes: ((kb|g.26966.CDS.764) or (kb|g.26966.CDS.550) or (kb|g.26966.CDS.82)) and unknown gene

24. 13-methyl-tetra-decanoyl-ACP:[acyl-carrier-protein] transferase, EC 2.3.1.0
   CoA + 13-methyl-tetra-decanoyl-ACP ⇌ fa3coa + ACP  (cytosol_0)
   Genes: (kb|g.26966.CDS.757) or (kb|g.26966.CDS.346)

25. isopentadecanoyl-glycerol-3-phosphate O-acyltransferase, EC 2.3.1.15
   Glycerol-3-phosphate + fa3coa → CoA + 1-isopentadecanoyl-sn-glycerol 3-phosphate  (cytosol_0)
   Genes: (kb|g.26966.CDS.302) and unknown gene

26. 14-methyl-hexa-decanoyl-ACP:[acyl-carrier-protein] transferase, EC 2.3.1.0
   CoA + 14-methyl-hexa-decanoyl-ACP ⇌ fa12coa + ACP  (cytosol_0)
   Genes: (kb|g.26966.CDS.757) or (kb|g.26966.CDS.346)

27. stearyl-ACP:[acyl-carrier-protein] transferase, EC 2.3.1.3
   CoA + Octodecanoyl-ACP ⇌ strcoa + ACP  (cytosol_0)
   Genes: (kb|g.26966.CDS.757) or (kb|g.26966.CDS.346)

28. 3-methylbutanoyl-CoA:[acyl-carrier-protein] transferase, EC 2.3.1.0
   Isovaleryl-CoA + ACP ⇌ CoA + isovaleryl-ACP  (cytosol_0)
   Genes: (kb|g.26966.CDS.757) or (kb|g.26966.CDS.346)

29. 3-methylbutanoyl-ACP:malonyl-[acyl-carrier-protein] C-acyltransferase (decarboxylating), EC 2.3.1.0
   H+ + Malonyl-acyl-carrierprotein- + isovaleryl-ACP → CO2 + ACP + 5-methyl-3-oxo-hexanoyl-ACP  (cytosol_0)
   Genes: ((kb|g.26966.CDS.764) or (kb|g.26966.CDS.550) or (kb|g.26966.CDS.82)) and unknown gene

30. 14-methyl-pentadecanoyl-ACP:[acyl-carrier-protein] transferase, EC 2.3.1.0
   CoA + 14-methyl-pentadecanoyl-ACP ⇌ fa6coa + ACP  (cytosol_0)
   Genes: (kb|g.26966.CDS.757) or (kb|g.26966.CDS.346)

31. isohexadecanoyl-glycerol-3-phosphate O-acyltransferase, EC 2.3.1.15
   Glycerol-3-phosphate + fa6coa → CoA + 1-isohexadecanoyl-sn-glycerol 3-phosphate  (cytosol_0)
   Genes: (kb|g.26966.CDS.302) and unknown gene

32. 12-methyl-tridecanoyl-ACP:[acyl-carrier-protein] transferase, EC 2.3.1.0
   CoA + 12-methyl-tridecanoyl-ACP ⇌ fa1coa + ACP  (cytosol_0)
   Genes: (kb|g.26966.CDS.757) or (kb|g.26966.CDS.346)

33. isotetradecanoyl-glycerol-3-phosphate O-acyltransferase, EC 2.3.1.15
   Glycerol-3-phosphate + fa1coa → CoA + 1-isotetradecanoyl-sn-glycerol 3-phosphate  (cytosol_0)
   Genes: (kb|g.26966.CDS.302) and unknown gene

34. 12-methyl-tetra-decanoyl-ACP:[acyl-carrier-protein] transferase, EC 2.3.1.0
   CoA + 12-methyl-tetra-decanoyl-ACP ⇌ fa4coa + ACP  (cytosol_0)
   Genes: (kb|g.26966.CDS.757) or (kb|g.26966.CDS.346)

35. anteisopentadecanoyl-glycerol-3-phosphate O-acyltransferase, EC 2.3.1.15
   Glycerol-3-phosphate + fa4coa → CoA + 1-anteisopentadecanoyl-sn-glycerol 3-phosphate  (cytosol_0)
   Genes: (kb|g.26966.CDS.302) and unknown gene

36. glycerol-3-phosphate acyltransferase (C12:0), EC 2.3.1.15
   Glycerol-3-phosphate + Dodecanoyl-ACP ⇌ ACP + 1-dodecanoyl-sn-glycerol 3-phosphate  (cytosol_0)
   Genes: (kb|g.26966.CDS.302) and unknown gene

37. 2-methylbutanoyl-CoA:[acyl-carrier-protein] transferase, EC 2.3.1.0
   2-Methylbutyryl-CoA + ACP ⇌ CoA + 2-methylbutyryl-ACP  (cytosol_0)
   Genes: (kb|g.26966.CDS.757) or (kb|g.26966.CDS.346)

38. 4-methyl-3-oxo-hexanoyl-ACP:malonyl-[acyl-carrier-protein] C-acyltransferase (decarboxylating), EC 2.3.1.0
   H+ + Malonyl-acyl-carrierprotein- + 2-methylbutyryl-ACP → CO2 + ACP + 4-methyl-3-oxo-hexanoyl-ACP  (cytosol_0)
   Genes: ((kb|g.26966.CDS.764) or (kb|g.26966.CDS.550) or (kb|g.26966.CDS.82)) and unknown gene

39. tetradecanoyl-ACP:[acyl-carrier-protein] transferase
   CoA + Myristoyl-ACP ⇌ Myristoyl-CoA + ACP  (cytosol_0)
   Genes: (kb|g.26966.CDS.757) or (kb|g.26966.CDS.346)

40. 15-methyl-hexa-decanoyl-ACP:[acyl-carrier-protein] transferase, EC 2.3.1.0
   CoA + 15-methyl-hexa-decanoyl-ACP ⇌ fa11coa + ACP  (cytosol_0)
   Genes: (kb|g.26966.CDS.757) or (kb|g.26966.CDS.346)

41. isoheptadecanoyl-glycerol-3-phosphate O-acyltransferase, EC 2.3.1.15
   Glycerol-3-phosphate + fa11coa → CoA + 1-isoheptadecanoyl-sn-glycerol 3-phosphate  (cytosol_0)
   Genes: (kb|g.26966.CDS.302) and unknown gene

42. isoheptadecanoyl-1-acylglycerol-3-phosphate O-acyltransferase, EC 2.3.1.51
   fa11coa + 1-isoheptadecanoyl-sn-glycerol 3-phosphate → CoA + 1,2-diisoheptadecanoyl-sn-glycerol 3-phosphate  (cytosol_0)
   Genes: unknown gene

43. isoheptadecanoyl-Diacylglycerol kinase, EC 2.7.1.107
   ATP + 1,2-Diisoheptadecanoyl-sn-glycerol ⇌ ADP + 1,2-diisoheptadecanoyl-sn-glycerol 3-phosphate  (cytosol_0)
   Genes: kb|g.26966.CDS.1188

44. isoheptadecanoyl-phosphatidate cytidylyltransferase, EC 2.7.7.41
   CTP + 1,2-diisoheptadecanoyl-sn-glycerol 3-phosphate ⇌ PPi + CDP-1,2-diisoheptadecanoylglycerol  (cytosol_0)
   Genes: (kb|g.26966.CDS.2839) or (kb|g.26966.CDS.751)

45. isoheptadecanoyl-CDPdiacylglycerol:sn-glycerol-3-phosphate 3-phosphatidyltransferase, EC 2.7.8.5
   Glycerol-3-phosphate + CDP-1,2-diisoheptadecanoylglycerol → CMP + Diisoheptadecanoylphosphatidylglycerophosphate  (cytosol_0)
   Genes: unknown gene

46. isoheptadecanoyl-Phosphatidylglycerophosphate phosphohydrolase, EC 3.1.3.27
   H2O + Diisoheptadecanoylphosphatidylglycerophosphate → Phosphate + H+ + Diisoheptadecanoylphosphatidylglycerol  (cytosol_0)
   Genes: unknown gene

47. isoheptadecanoyl-cardiolipin synthase
   2 Diisoheptadecanoylphosphatidylglycerol → Glycerol + Isoheptadecanoylcardiolipin (B. subtilis)  (cytosol_0)
   Genes: unknown gene

48. Glycerophosphodiester phosphodiesterase (Glycerophosphoglycerol), EC 3.1.4.46
   Glycerol-3-phosphate + Glycerol → H2O + Glycerophosphoglycerol  (cytosol_0)
   Genes: unknown gene

49. Lysophospholipase L2 (2-acylglycerophosphoglycerol, n-C18:0), EC 3.1.1.5
   H2O + 2-Acyl-sn-glycero-3-phosphoglycerol octadecanoyl ⇌ H+ + ocdca + Glycerophosphoglycerol  (cytosol_0)
   Genes: kb|g.26966.CDS.2025

50. Lysophospholipase L1 (2-acylglycerophosphotidate, n-C18:0) (periplasm), EC 3.1.1.5
   H2O + 1-octadecanoyl-sn-glycerol 3-phosphate ⇌ H+ + Glycerol-3-phosphate + ocdca  (cytosol_0)
   Genes: kb|g.26966.CDS.2025

51. glycerol-3-phosphate acyltransferase (C16:0), EC 2.3.1.15
   Glycerol-3-phosphate + Palmitoyl-ACP → ACP + 1-hexadecanoyl-sn-glycerol 3-phosphate  (cytosol_0)
   Genes: (kb|g.26966.CDS.302) and unknown gene

52. Lysophospholipase L1 (2-acylglycerophosphotidate, n-C16:0) (periplasm), EC 3.1.1.5
   H2O + 1-hexadecanoyl-sn-glycerol 3-phosphate ⇌ H+ + Glycerol-3-phosphate + Palmitate  (cytosol_0)
   Genes: kb|g.26966.CDS.2025

53. glycerol-3-phosphate acyltransferase (C18:0), EC 2.3.1.15
   Glycerol-3-phosphate + Octadecanoyl-ACP → ACP + 1-octadecanoyl-sn-glycerol 3-phosphate  (cytosol_0)
   Genes: (kb|g.26966.CDS.302) and unknown gene

54. Lysophospholipase L2 (2-acylglycerophosphotidate, n-C12:0), EC 3.1.1.5
   H2O + 2-dodecanoyl-sn-glycerol 3-phosphate ⇌ H+ + Glycerol-3-phosphate + ddca  (cytosol_0)
   Genes: kb|g.26966.CDS.2025

55. Lysophospholipase L2 (2-acylglycerophosphotidate, n-C16:1), EC 3.1.1.5
   H2O + 2-hexadec-9-enoyl-sn-glycerol 3-phosphate ⇌ H+ + Glycerol-3-phosphate + hexadecenoate  (cytosol_0)
   Genes: kb|g.26966.CDS.2025

56. Lysophospholipase L1 (2-acylglycerophosphotidate, n-C18:1) (periplasm), EC 3.1.1.5
   H2O + 1-octadec-11-enoyl-sn-glycerol 3-phosphate ⇌ H+ + Glycerol-3-phosphate + octadecenoate  (cytosol_0)
   Genes: kb|g.26966.CDS.2025

57. glycerol-3-phosphate acyltransferase (C18:1), EC 2.3.1.15
   Glycerol-3-phosphate + Octadecenoyl-ACP → ACP + 1-octadec-11-enoyl-sn-glycerol 3-phosphate  (cytosol_0)
   Genes: (kb|g.26966.CDS.302) and unknown gene

58. Lysophospholipase L2 (2-acylglycerophosphotidate, n-C14:0), EC 3.1.1.5
   H2O + 2-tetradecanoyl-sn-glycerol 3-phosphate ⇌ H+ + Glycerol-3-phosphate + Myristic acid  (cytosol_0)
   Genes: kb|g.26966.CDS.2025

59. Lysophospholipase L1 (2-acylglycerophosphotidate, n-C12:0) (periplasm), EC 3.1.1.5
   H2O + 1-dodecanoyl-sn-glycerol 3-phosphate ⇌ H+ + Glycerol-3-phosphate + ddca  (cytosol_0)
   Genes: kb|g.26966.CDS.2025

60. Lysophospholipase L2 (2-acylglycerophosphotidate, n-C16:0), EC 3.1.1.5
   H2O + 2-hexadecanoyl-sn-glycerol 3-phosphate ⇌ H+ + Glycerol-3-phosphate + Palmitate  (cytosol_0)
   Genes: kb|g.26966.CDS.2025

61. glycerol-3-phosphate acyltransferase (C14:1), EC 2.3.1.15
   Glycerol-3-phosphate + Tetradecenoyl-ACP → ACP + 1-tetradec-7-enoyl-sn-glycerol 3-phosphate  (cytosol_0)
   Genes: (kb|g.26966.CDS.302) and unknown gene

62. Lysophospholipase L1 (2-acylglycerophosphotidate, n-C14:1) (periplasm), EC 3.1.1.5
   H2O + 1-tetradec-7-enoyl-sn-glycerol 3-phosphate → H+ + Glycerol-3-phosphate + tetradecenoate  (cytosol_0)
   Genes: kb|g.26966.CDS.2025

63. palmitoyl-glycerol-3-phosphate O-acyltransferase, EC 2.3.1.15
   Glycerol-3-phosphate + Palmitoyl-CoA → CoA + 1-hexadecanoyl-sn-glycerol 3-phosphate  (cytosol_0)
   Genes: (kb|g.26966.CDS.302) and unknown gene

64. Lysophospholipase L1 (2-acylglycerophosphotidate, n-C14:0) (periplasm), EC 3.1.1.5
   H2O + 1-tetradecanoyl-sn-glycerol 3-phosphate ⇌ H+ + Glycerol-3-phosphate + Myristic acid  (cytosol_0)
   Genes: kb|g.26966.CDS.2025

65. glycerol-3-phosphate acyltransferase (C16:1), EC 2.3.1.15
   Glycerol-3-phosphate + Hexadecenoyl-ACP → ACP + 1-hexadec-9-enoyl-sn-glycerol 3-phosphate  (cytosol_0)
   Genes: (kb|g.26966.CDS.302) and unknown gene

66. Lysophospholipase L1 (2-acylglycerophosphoglycerol, n-C14:0) (periplasm), EC 3.1.1.5
   H2O + 1-Acyl-sn-glycero-3-phosphoglycerol tetradecanoyl ⇌ H+ + Glycerophosphoglycerol + Myristic acid  (cytosol_0)
   Genes: kb|g.26966.CDS.2025

67. Lysophospholipase L2 (2-acylglycerophosphoglycerol, n-C16:0), EC 3.1.1.5
   H2O + 2-Acyl-sn-glycero-3-phosphoglycerol hexadecanoyl ⇌ H+ + Palmitate + Glycerophosphoglycerol  (cytosol_0)
   Genes: kb|g.26966.CDS.2025

68. Lysophospholipase L1 (2-acylglycerophosphoethanolamine, n-C16:0) (periplasm), EC 3.1.1.5
   H2O + 1-Acyl-sn-glycero-3-phosphoethanolamine hexadecanoyl ⇌ H+ + Palmitate + Glycerophosphoethanolamine  (cytosol_0)
   Genes: kb|g.26966.CDS.2025

69. Lysophospholipase L2 (2-acylglycerophosphoethanolamine, n-C16:0), EC 3.1.1.5
   H2O + 2-Acyl-sn-glycero-3-phosphoethanolamine (n-C16:0) ⇌ H+ + Palmitate + Glycerophosphoethanolamine  (cytosol_0)
   Genes: kb|g.26966.CDS.2025

70. Lysophospholipase L1 (2-acylglycerophosphoglycerol, n-C16:0) (periplasm), EC 3.1.1.5
   H2O + 1-Acyl-sn-glycero-3-phosphoglycerol hexadecanoyl ⇌ H+ + Palmitate + Glycerophosphoglycerol  (cytosol_0)
   Genes: kb|g.26966.CDS.2025

71. Lysophospholipase L1 (2-acylglycerophosphoglycerol, n-C12:0) (periplasm), EC 3.1.1.5
   H2O + 1-Acyl-sn-glycero-3-phosphoglycerol dodecanoyl ⇌ H+ + ddca + Glycerophosphoglycerol  (cytosol_0)
   Genes: kb|g.26966.CDS.2025

72. Lysophospholipase L1 (2-acylglycerophosphoethanolamine, n-C12:0) (periplasm), EC 3.1.1.5
   H2O + 1-Acyl-sn-glycero-3-phosphoethanolamine dodecanoyl ⇌ H+ + Glycerophosphoethanolamine + ddca  (cytosol_0)
   Genes: kb|g.26966.CDS.2025

73. Lysophospholipase L1 (2-acylglycerophosphoethanolamine, n-C16:1) (periplasm), EC 3.1.1.5
   H2O + 1-Acyl-sn-glycero-3-phosphoethanolamine hexadec-9-enoyl ⇌ H+ + Glycerophosphoethanolamine + hexadecenoate  (cytosol_0)
   Genes: kb|g.26966.CDS.2025

74. Lysophospholipase L1 (2-acylglycerophosphoethanolamine, n-C18:1) (periplasm), EC 3.1.1.5
   H2O + L-2-Lysophosphatidylethanolamine ⇌ H+ + Glycerophosphoethanolamine + octadecenoate  (cytosol_0)
   Genes: kb|g.26966.CDS.2025

75. Lysophospholipase L2 (2-acylglycerophosphoethanolamine, n-C18:1), EC 3.1.1.5
   H2O + 2-Acyl-sn-glycero-3-phosphoethanolamine octadec-11-enoyl ⇌ H+ + Glycerophosphoethanolamine + octadecenoate  (cytosol_0)
   Genes: kb|g.26966.CDS.2025

76. Lysophospholipase L2 (2-acylglycerophosphoethanolamine, n-C12:0), EC 3.1.1.5
   H2O + 2-Acyl-sn-glycero-3-phosphoethanolamine dodecanoyl ⇌ H+ + Glycerophosphoethanolamine + ddca  (cytosol_0)
   Genes: kb|g.26966.CDS.2025

77. Lysophospholipase L2 (2-acylglycerophosphoethanolamine, n-C16:1), EC 3.1.1.5
   H2O + 2-Acyl-sn-glycero-3-phosphoethanolamine hexadec-9-enoyl ⇌ H+ + Glycerophosphoethanolamine + hexadecenoate  (cytosol_0)
   Genes: kb|g.26966.CDS.2025

78. Lysophospholipase L1 (2-acylglycerophosphoethanolamine, n-C14:1) (periplasm), EC 3.1.1.5
   H2O + 1-Acyl-sn-glycero-3-phosphoethanolamine tetradec-7-enoyl ⇌ H+ + Glycerophosphoethanolamine + tetradecenoate  (cytosol_0)
   Genes: kb|g.26966.CDS.2025

79. Lysophospholipase L1 (2-acylglycerophosphoethanolamine, n-C14:0) (periplasm), EC 3.1.1.5
   H2O + 1-Acyl-sn-glycero-3-phosphoethanolamine tetradecanoyl ⇌ H+ + Glycerophosphoethanolamine + Myristic acid  (cytosol_0)
   Genes: kb|g.26966.CDS.2025

80. Lysophospholipase L2 (2-acylglycerophosphoethanolamine, n-C14:0), EC 3.1.1.5
   H2O + 2-Acyl-sn-glycero-3-phosphoethanolamine tetradecanoyl ⇌ H+ + Glycerophosphoethanolamine + Myristic acid  (cytosol_0)
   Genes: kb|g.26966.CDS.2025

81. Lysophospholipase L2 (2-acylglycerophosphoethanolamine, n-C18:0), EC 3.1.1.5
   H2O + 2-Acyl-sn-glycero-3-phosphoethanolamine (n-C18:0) ⇌ H+ + Glycerophosphoethanolamine + ocdca  (cytosol_0)
   Genes: kb|g.26966.CDS.2025

82. Phospholipase A1 (phosphatidylethanolamine, n-C18:0) (periplasm), EC 3.1.1.32
   H+ + ocdca + 2-Acyl-sn-glycero-3-phosphoethanolamine (n-C18:0) → H2O + phosphatidylethanolamine dioctadecanoyl  (cytosol_0)
   Genes: unknown gene

83. Phospholipase A1 (phosphatidylglycerol, n-C18:0) (periplasm), EC 3.1.1.32
   H+ + ocdca + 2-Acyl-sn-glycero-3-phosphoglycerol octadecanoyl → H2O + Phosphatidylglycerol dioctadecanoyl  (cytosol_0)
   Genes: unknown gene

84. stearoyl-cardiolipin synthase
   2 Phosphatidylglycerol dioctadecanoyl → Glycerol + Stearoylcardiolipin (B. subtilis)  (cytosol_0)
   Genes: unknown gene

85. Lysophospholipase L2 (2-acylglycerophosphoglycerol, n-C14:0), EC 3.1.1.5
   H2O + 2-Acyl-sn-glycero-3-phosphoglycerol tetradecanoyl ⇌ H+ + Glycerophosphoglycerol + Myristic acid  (cytosol_0)
   Genes: kb|g.26966.CDS.2025

86. Lysophospholipase L2 (2-acylglycerophosphoglycerol, n-C12:0), EC 3.1.1.5
   H2O + 2-Acyl-sn-glycero-3-phosphoglycerol dodecanoyl ⇌ H+ + ddca + Glycerophosphoglycerol  (cytosol_0)
   Genes: kb|g.26966.CDS.2025

87. Lysophospholipase L2 (2-acylglycerophosphoglycerol, n-C16:1), EC 3.1.1.5
   H2O + 2-Acyl-sn-glycero-3-phosphoglycerol hexadec-9-enoyl ⇌ H+ + Glycerophosphoglycerol + hexadecenoate  (cytosol_0)
   Genes: kb|g.26966.CDS.2025

88. isoheptadecanoyl-CDPdiacylglycerol-serine O-phosphatidyltransferase, EC 2.7.8.8
   L-Serine + CDP-1,2-diisoheptadecanoylglycerol → CMP + H+ + Diisoheptadecanoylphosphatidylserine  (cytosol_0)
   Genes: unknown gene

89. isoheptadecanoyl-phosphatidylserine decarboxylase, EC 4.1.1.65
   2 H+ + Diisoheptadecanoylphosphatidylserine → CO2 + Diisoheptadecanoylphosphatidylethanolamine  (cytosol_0)
   Genes: unknown gene

90. 4-methyl-3-oxo-hexanoyl-ACP:NADP+ oxidoreductase, EC 1.1.1.0
   NADPH + H+ + 4-methyl-3-oxo-hexanoyl-ACP ⇌ NADP + 4-methyl-3-hydroxy-hexanoyl-ACP  (cytosol_0)
   Genes: (kb|g.26966.CDS.929) or (kb|g.26966.CDS.274) or (kb|g.26966.CDS.906) or (kb|g.26966.CDS.2958)

91. 4-methyl-3-hydroxy-hexanoyl-ACP hydro-lyase, EC 4.2.1.0
   4-methyl-3-hydroxy-hexanoyl-ACP → H2O + 4-methyl-trans-hex-2-enoyl-ACP  (cytosol_0)
   Genes: unknown gene

92. 4-methyl-trans-hex-2-enoyl-ACP:NAD+ oxidoreductase (A-specific), EC 1.3.1.0
   NADH + H+ + 4-methyl-trans-hex-2-enoyl-ACP → NAD + 4-methyl-hexanoyl-ACP  (cytosol_0)
   Genes: unknown gene

93. 4-methyl-hexanoyl-ACP:malonyl-[acyl-carrier-protein] C-acyltransferase (decarboxylating), EC 2.3.1.0
   H+ + Malonyl-acyl-carrierprotein- + 4-methyl-hexanoyl-ACP → CO2 + ACP + 6-methyl-3-oxo-octanoyl-ACP  (cytosol_0)
   Genes: ((kb|g.26966.CDS.764) or (kb|g.26966.CDS.550) or (kb|g.26966.CDS.82)) and unknown gene

94. 6-methyl-3-oxo-octanoyl-ACP:NADP+ oxidoreductase, EC 1.1.1.0
   NADPH + H+ + 6-methyl-3-oxo-octanoyl-ACP ⇌ NADP + 6-methyl-3-hydroxy-octanoyl-ACP  (cytosol_0)
   Genes: (kb|g.26966.CDS.929) or (kb|g.26966.CDS.274) or (kb|g.26966.CDS.906) or (kb|g.26966.CDS.2958)

95. 6-methyl-3-hydroxy-octanoyl-ACP hydro-lyase, EC 4.2.1.0
   6-methyl-3-hydroxy-octanoyl-ACP → H2O + 6-methyl-trans-oct-2-enoyl-ACP  (cytosol_0)
   Genes: unknown gene

96. 6-methyl-trans-oct-2-enoyl-ACP:NAD+ oxidoreductase (A-specific), EC 1.3.1.0
   NADH + H+ + 6-methyl-trans-oct-2-enoyl-ACP → NAD + 6-methyl-octanoyl-ACP  (cytosol_0)
   Genes: unknown gene

97. 6-methyl-octanoyl-ACP:malonyl-[acyl-carrier-protein] C-acyltransferase (decarboxylating), EC 2.3.1.0
   H+ + Malonyl-acyl-carrierprotein- + 6-methyl-octanoyl-ACP → CO2 + ACP + 8-methyl-3-oxo-decanoyl-ACP  (cytosol_0)
   Genes: ((kb|g.26966.CDS.764) or (kb|g.26966.CDS.550) or (kb|g.26966.CDS.82)) and unknown gene

98. 8-methyl-3-oxo-decanoyl-ACP:NADP+ oxidoreductase, EC 1.1.1.0
   NADPH + H+ + 8-methyl-3-oxo-decanoyl-ACP ⇌ NADP + 8-methyl-3-hydroxy-decanoyl-ACP  (cytosol_0)
   Genes: (kb|g.26966.CDS.929) or (kb|g.26966.CDS.274) or (kb|g.26966.CDS.906) or (kb|g.26966.CDS.2958)

99. 8-methyl-3-hydroxy-decanoyl-ACP hydro-lyase, EC 4.2.1.0
   8-methyl-3-hydroxy-decanoyl-ACP → H2O + 8-methyl-trans-dec-2-enoyl-ACP  (cytosol_0)
   Genes: unknown gene

100. 8-methyl-trans-dec-2-enoyl-ACP:NAD+ oxidoreductase (A-specific), EC 1.3.1.0
   NADH + H+ + 8-methyl-trans-dec-2-enoyl-ACP → NAD + 8-methyl-decanoyl-ACP  (cytosol_0)
   Genes: unknown gene

101. 8-methyl-decanoyl-ACP:malonyl-[acyl-carrier-protein] C-acyltransferase (decarboxylating), EC 2.3.1.0
   H+ + Malonyl-acyl-carrierprotein- + 8-methyl-decanoyl-ACP → CO2 + ACP + 10-methyl-3-oxo-dodecanoyl-ACP  (cytosol_0)
   Genes: ((kb|g.26966.CDS.764) or (kb|g.26966.CDS.550) or (kb|g.26966.CDS.82)) and unknown gene

102. 10-methyl-3-oxo-dodecanoyl-ACP:NADP+ oxidoreductase, EC 1.1.1.0
   NADPH + H+ + 10-methyl-3-oxo-dodecanoyl-ACP ⇌ NADP + 10-methyl-3-hydroxy-dodecanoyl-ACP  (cytosol_0)
   Genes: (kb|g.26966.CDS.929) or (kb|g.26966.CDS.274) or (kb|g.26966.CDS.906) or (kb|g.26966.CDS.2958)

103. 10-methyl-3-hydroxy-dodecanoyl-ACP hydro-lyase, EC 4.2.1.0
   10-methyl-3-hydroxy-dodecanoyl-ACP → H2O + 10-methyl-trans-dodec-2-enoyl-ACP  (cytosol_0)
   Genes: unknown gene

104. 10-methyl-trans-dodec-2-enoyl-ACP:NAD+ oxidoreductase (A-specific), EC 1.3.1.0
   NADH + H+ + 10-methyl-trans-dodec-2-enoyl-ACP → NAD + 10-methyl-dodecanoyl-ACP  (cytosol_0)
   Genes: unknown gene

105. 10-methyl-dodecanoyl-ACP:malonyl-[acyl-carrier-protein] C-acyltransferase (decarboxylating), EC 2.3.1.0
   H+ + Malonyl-acyl-carrierprotein- + 10-methyl-dodecanoyl-ACP → CO2 + ACP + 12-methyl-3-oxo-tetra-decanoyl-ACP  (cytosol_0)
   Genes: ((kb|g.26966.CDS.764) or (kb|g.26966.CDS.550) or (kb|g.26966.CDS.82)) and unknown gene

106. 12-methyl-3-oxo-tetra-decanoyl-ACP:NADP+ oxidoreductase, EC 1.1.1.0
   NADPH + H+ + 12-methyl-3-oxo-tetra-decanoyl-ACP ⇌ NADP + 12-methyl-3-hydroxy-tetra-decanoyl-ACP  (cytosol_0)
   Genes: (kb|g.26966.CDS.929) or (kb|g.26966.CDS.274) or (kb|g.26966.CDS.906) or (kb|g.26966.CDS.2958)

107. 12-methyl-3-hydroxy-tetra-decanoyl-ACP hydro-lyase, EC 4.2.1.0
   12-methyl-3-hydroxy-tetra-decanoyl-ACP → H2O + 12-methyl-trans-tetra-dec-2-enoyl-ACP  (cytosol_0)
   Genes: unknown gene

108. 12-methyl-trans-tetra-dec-2-enoyl-ACP:NAD+ oxidoreductase (A-specific), EC 1.3.1.0
   NADH + H+ + 12-methyl-trans-tetra-dec-2-enoyl-ACP → NAD + 12-methyl-tetra-decanoyl-ACP  (cytosol_0)
   Genes: unknown gene

109. 12-methyl-tetra-decanoyl-ACP:malonyl-[acyl-carrier-protein] C-acyltransferase (decarboxylating), EC 2.3.1.0
   H+ + Malonyl-acyl-carrierprotein- + 12-methyl-tetra-decanoyl-ACP → CO2 + ACP + 14-methyl-3-oxo-hexa-decanoyl-ACP  (cytosol_0)
   Genes: ((kb|g.26966.CDS.764) or (kb|g.26966.CDS.550) or (kb|g.26966.CDS.82)) and unknown gene

110. 14-methyl-3-oxo-hexa-decanoyl-ACP:NADP+ oxidoreductase, EC 1.1.1.0
   NADPH + H+ + 14-methyl-3-oxo-hexa-decanoyl-ACP ⇌ NADP + 14-methyl-3-hydroxy-hexa-decanoyl-ACP  (cytosol_0)
   Genes: (kb|g.26966.CDS.929) or (kb|g.26966.CDS.274) or (kb|g.26966.CDS.906) or (kb|g.26966.CDS.2958)

111. 14-methyl-3-hydroxy-hexa-decanoyl-ACP hydro-lyase, EC 4.2.1.0
   14-methyl-3-hydroxy-hexa-decanoyl-ACP → H2O + 14-methyl-trans-hexa-dec-2-enoyl-ACP  (cytosol_0)
   Genes: unknown gene

112. 14-methyl-trans-hexa-dec-2-enoyl-ACP:NAD+ oxidoreductase (A-specific), EC 1.3.1.0
   NADH + H+ + 14-methyl-trans-hexa-dec-2-enoyl-ACP → NAD + 14-methyl-hexa-decanoyl-ACP  (cytosol_0)
   Genes: unknown gene

113. 5-methyl-3-oxo-hexanoyl-ACP:NADP+ oxidoreductase, EC 1.1.1.0
   NADPH + H+ + 5-methyl-3-oxo-hexanoyl-ACP ⇌ NADP + 5-methyl-3-hydroxy-hexanoyl-ACP  (cytosol_0)
   Genes: (kb|g.26966.CDS.929) or (kb|g.26966.CDS.274) or (kb|g.26966.CDS.906) or (kb|g.26966.CDS.2958)

114. 5-methyl-3-hydroxy-hexanoyl-ACP hydro-lyase, EC 4.2.1.0
   5-methyl-3-hydroxy-hexanoyl-ACP → H2O + 5-methyl-trans-hex-2-enoyl-ACP  (cytosol_0)
   Genes: unknown gene

115. 5-methyl-trans-hex-2-enoyl-ACP:NAD+ oxidoreductase (A-specific), EC 1.3.1.0
   NADH + H+ + 5-methyl-trans-hex-2-enoyl-ACP → NAD + 5-methyl-hexanoyl-ACP  (cytosol_0)
   Genes: unknown gene

116. 5-methyl-hexanoyl-ACP:malonyl-[acyl-carrier-protein] C-acyltransferase (decarboxylating), EC 2.3.1.0
   H+ + Malonyl-acyl-carrierprotein- + 5-methyl-hexanoyl-ACP → CO2 + ACP + 7-methyl-3-oxo-octanoyl-ACP  (cytosol_0)
   Genes: ((kb|g.26966.CDS.764) or (kb|g.26966.CDS.550) or (kb|g.26966.CDS.82)) and unknown gene

117. 7-methyl-3-oxo-octanoyl-ACP:NADP+ oxidoreductase, EC 1.1.1.0
   NADPH + H+ + 7-methyl-3-oxo-octanoyl-ACP ⇌ NADP + 7-methyl-3-hydroxy-octanoyl-ACP  (cytosol_0)
   Genes: (kb|g.26966.CDS.929) or (kb|g.26966.CDS.274) or (kb|g.26966.CDS.906) or (kb|g.26966.CDS.2958)

118. 7-methyl-3-hydroxy-octanoyl-ACP hydro-lyase, EC 4.2.1.0
   7-methyl-3-hydroxy-octanoyl-ACP → H2O + 7-methyl-trans-oct-2-enoyl-ACP  (cytosol_0)
   Genes: unknown gene

119. 7-methyl-trans-oct-2-enoyl-ACP:NAD+ oxidoreductase (A-specific), EC 1.3.1.0
   NADH + H+ + 7-methyl-trans-oct-2-enoyl-ACP → NAD + 7-methyl-octanoyl-ACP  (cytosol_0)
   Genes: unknown gene

120. 7-methyl-octanoyl-ACP:malonyl-[acyl-carrier-protein] C-acyltransferase (decarboxylating), EC 2.3.1.0
   H+ + Malonyl-acyl-carrierprotein- + 7-methyl-octanoyl-ACP → CO2 + ACP + 9-methyl-3-oxo-decanoyl-ACP  (cytosol_0)
   Genes: ((kb|g.26966.CDS.764) or (kb|g.26966.CDS.550) or (kb|g.26966.CDS.82)) and unknown gene

121. 9-methyl-3-oxo-decanoyl-ACP:NADP+ oxidoreductase, EC 1.1.1.0
   NADPH + H+ + 9-methyl-3-oxo-decanoyl-ACP ⇌ NADP + 9-methyl-3-hydroxy-decanoyl-ACP  (cytosol_0)
   Genes: (kb|g.26966.CDS.929) or (kb|g.26966.CDS.274) or (kb|g.26966.CDS.906) or (kb|g.26966.CDS.2958)

122. 9-methyl-3-hydroxy-decanoyl-ACP hydro-lyase, EC 4.2.1.0
   9-methyl-3-hydroxy-decanoyl-ACP → H2O + 9-methyl-trans-dec-2-enoyl-ACP  (cytosol_0)
   Genes: unknown gene

123. 9-methyl-trans-dec-2-enoyl-ACP:NAD+ oxidoreductase (A-specific), EC 1.3.1.0
   NADH + H+ + 9-methyl-trans-dec-2-enoyl-ACP → NAD + 9-methyl-decanoyl-ACP  (cytosol_0)
   Genes: unknown gene

124. 9-methyl-decanoyl-ACP:malonyl-[acyl-carrier-protein] C-acyltransferase (decarboxylating), EC 2.3.1.0
   H+ + Malonyl-acyl-carrierprotein- + 9-methyl-decanoyl-ACP → CO2 + ACP + 11-methyl-3-oxo-dodecanoyl-ACP  (cytosol_0)
   Genes: ((kb|g.26966.CDS.764) or (kb|g.26966.CDS.550) or (kb|g.26966.CDS.82)) and unknown gene

125. 11-methyl-3-oxo-dodecanoyl-ACP:NADP+ oxidoreductase, EC 1.1.1.0
   NADPH + H+ + 11-methyl-3-oxo-dodecanoyl-ACP ⇌ NADP + 11-methyl-3-hydroxy-dodecanoyl-ACP  (cytosol_0)
   Genes: (kb|g.26966.CDS.929) or (kb|g.26966.CDS.274) or (kb|g.26966.CDS.906) or (kb|g.26966.CDS.2958)

126. 11-methyl-3-hydroxy-dodecanoyl-ACP hydro-lyase, EC 4.2.1.0
   11-methyl-3-hydroxy-dodecanoyl-ACP → H2O + 11-methyl-trans-dodec-2-enoyl-ACP  (cytosol_0)
   Genes: unknown gene

127. 11-methyl-trans-dodec-2-enoyl-ACP:NAD+ oxidoreductase (A-specific), EC 1.3.1.0
   NADH + H+ + 11-methyl-trans-dodec-2-enoyl-ACP → NAD + 11-methyl-dodecanoyl-ACP  (cytosol_0)
   Genes: unknown gene

128. 11-methyl-dodecanoyl-ACP:malonyl-[acyl-carrier-protein] C-acyltransferase (decarboxylating), EC 2.3.1.0
   H+ + Malonyl-acyl-carrierprotein- + 11-methyl-dodecanoyl-ACP → CO2 + ACP + 13-methyl-3-oxo-tetra-decanoyl-ACP  (cytosol_0)
   Genes: ((kb|g.26966.CDS.764) or (kb|g.26966.CDS.550) or (kb|g.26966.CDS.82)) and unknown gene